Pathway: DNA replication - Buchnera aphidicola W106 (Myzus persicae)
KEGG pathway bapw03030
Organism: Buchnera aphidicola W106 (Myzus persicae) (Prokaryotes > Bacteria > Enterobacteria > Buchnera)
Derived from the reference map by orthology, which does not show that the pathway is active here.
Class: Genetic Information Processing > Replication and repair

Genes:
dnaq (BUMPW106_CDS00347): Dnaq [K02342; EC 2.7.7.7]
dnae (BUMPW106_CDS00355): Dnae [K02337; EC 2.7.7.7]
dnax (BUMPW106_CDS00118): Dnax [K02343; EC 2.7.7.7]
holb (BUMPW106_CDS00242): Holb [K02341; EC 2.7.7.7]
hola (BUMPW106_CDS00154): Hola [K02340; EC 2.7.7.7]
dnan (BUMPW106_CDS00575): Dnan [K02338; EC 2.7.7.7]
dnab (BUMPW106_CDS00057): Dnab [K02314; EC 5.6.2.3]
dnag (BUMPW106_CDS00534): Dnag [K02316; EC 2.7.7.101]
ssb (BUMPW106_CDS00058): Ssb [K03111]
lig (BUMPW106_CDS00523): Lig [K01972; EC 6.5.1.2]
